A KEGG organism pathway
Organism: Rickettsia bellii OSU 85-389 (Prokaryotes > Bacteria > Alphaproteobacteria > Rickettsia)
The steps and any description are KEGG's general ones. This genome's genes are matched to them by orthology.

Reaction sequence 1 (genes listed for only part of it)
1. UDP-N-acetyl-alpha-D-glucosamine => UDP-3-O-(3-hydroxytetradecanoyl)-N-acetylglucosamine. (3R)-3-Hydroxytetradecanoyl-[acyl-carrier protein] + UDP-N-acetyl-alpha-D-glucosamine <=> Acyl-carrier protein + UDP-3-O-(3-hydroxytetradecanoyl)-N-acetylglucosamine (R04567, EC 2.3.1.129). Catalysed by UDP-N-acetylglucosamine acyltransferase: A1I_01345.
2. UDP-3-O-(3-hydroxytetradecanoyl)-N-acetylglucosamine => UDP-3-O-(3-hydroxytetradecanoyl)-D-glucosamine. UDP-3-O-(3-hydroxytetradecanoyl)-N-acetylglucosamine + H2O <=> UDP-3-O-(3-hydroxytetradecanoyl)-D-glucosamine + Acetate (R04587, EC 3.5.1.108). Catalysed by UDP-3-O-[3-hydroxymyristoyl] N-acetylglucosamine deacetylase: lpxC (A1I_03890).
3. UDP-3-O-(3-hydroxytetradecanoyl)-D-glucosamine => UDP-2,3-bis(3-hydroxytetradecanoyl)glucosamine. UDP-3-O-(3-hydroxytetradecanoyl)-D-glucosamine + (3R)-3-Hydroxytetradecanoyl-[acyl-carrier protein] <=> UDP-2,3-bis(3-hydroxytetradecanoyl)glucosamine + Acyl-carrier protein (R04550, EC 2.3.1.191). Catalysed by UDP-3-O-[3-hydroxymyristoyl] glucosamine N-acyltransferase: lpxD (A1I_01335).
4. UDP-2,3-bis(3-hydroxytetradecanoyl)glucosamine => Lipid X. UDP-2,3-bis(3-hydroxytetradecanoyl)glucosamine + H2O <=> UMP + Lipid X (R04549, EC 3.6.1.54). Catalysed by UDP-2,3-diacylglucosamine hydrolase: A1I_05955.
5. UDP-2,3-bis(3-hydroxytetradecanoyl)glucosamine + Lipid X => Lipid A disaccharide. UDP-2,3-bis(3-hydroxytetradecanoyl)glucosamine + Lipid X <=> UDP + Lipid A disaccharide (R04606, EC 2.4.1.182). Catalysed by lipid-A-disaccharide synthase: lpxB (A1I_05190).
6. Lipid A disaccharide => 2,3,2'3'-Tetrakis(3-hydroxytetradecanoyl)-D-glucosaminyl-1,6-beta-D-glucosamine 1,4'-bisphosphate. ATP + Lipid A disaccharide <=> ADP + 2,3,2'3'-Tetrakis(3-hydroxytetradecanoyl)-D-glucosaminyl-1,6-beta-D-glucosamine 1,4'-bisphosphate (R04657, EC 2.7.1.130). Catalysed by tetraacyldisaccharide 4'-kinase: lpxK (A1I_06945).
7. 2,3,2'3'-Tetrakis(3-hydroxytetradecanoyl)-D-glucosaminyl-1,6-beta-D-glucosamine 1,4'-bisphosphate => 3-Deoxy-D-manno-octulosonyl-lipid IV(A). 2,3,2'3'-Tetrakis(3-hydroxytetradecanoyl)-D-glucosaminyl-1,6-beta-D-glucosamine 1,4'-bisphosphate + CMP-3-deoxy-D-manno-octulosonate <=> 3-Deoxy-D-manno-octulosonyl-lipid IV(A) + CMP (R04658, EC 2.4.99.12). Catalysed by 3-deoxy-D-manno-octulosonic-acid transferase: A1I_00870.
8. 3-Deoxy-D-manno-octulosonyl-lipid IV(A) => KDO2-lipid IVA. 3-Deoxy-D-manno-octulosonyl-lipid IV(A) + CMP-3-deoxy-D-manno-octulosonate <=> KDO2-lipid IVA + CMP (R05074, EC 2.4.99.13). Catalysed by 3-deoxy-D-manno-octulosonic-acid transferase: A1I_00870.
9. KDO2-lipid IVA => Lauroyl-KDO2-lipid IV(A). Dodecanoyl-[acyl-carrier protein] + KDO2-lipid IVA <=> Lauroyl-KDO2-lipid IV(A) + Acyl-carrier protein (R05146, EC 2.3.1.241). Catalysed by Kdo2-lipid IVA lauroyltransferase/acyltransferase: A1I_06940.
10. Lauroyl-KDO2-lipid IV(A) => KDO2-lipid A. Reaction R05075. No gene is listed for this step.

Further reactions
Octadecanoyl-[acyl-carrier protein] + H. pylori KDO2-lipid IVA <=> Stearoyl-KDO2-lipid IVA + Acyl-carrier protein (R12193, EC 2.3.1.-). Catalysed by Kdo2-lipid IVA lauroyltransferase/acyltransferase: A1I_06940.
3-Deoxy-D-manno-octulosonyl-lipid IV(A) + CMP-3-deoxy-D-manno-octulosonate <=> Di[3-deoxy-D-manno-octulosonyl]-lipid IV(A) + CMP (R06285, EC 2.4.99.13). Catalysed by 3-deoxy-D-manno-octulosonic-acid transferase: A1I_00870.

The pathway described above: Lipopolysaccharide biosynthesis - Rickettsia bellii OSU 85-389
KEGG pathway rbo00540
Class: Metabolism > Glycan biosynthesis and metabolism
